One subsystem of Path2Models BMID000000141196, a genome-scale metabolic model of Frankia sp. (strain CcI3): 26 reactions and 52 genes.
The model assigns no subsystems; reactions are grouped by the KEGG pathway of their KEGG reaction, so a group may be only a fragment of its pathway. Arrows are two-way because the pipeline did not curate directions.

1. oxalosuccinate carboxy-lyase (2-oxoglutarate-forming), EC 1.1.1.41, 1.1.1.42, 4.1.1.-
   H(+) + oxalatosuccinate(3-) <=> CO(2) + 2-oxoglutarate  (intracellular)
   Genes: Francci3_2203 or MetaCyc_GI1F_2236_MONOMER

2. 2-oxoglutarate:ferredoxin oxidoreductase (decarboxylating), EC 1.2.7.3
   2 H(+) + CO(2) + 2 reduced ferredoxin + succinyl-CoA(5-) <=> CoA + 2 oxidized ferredoxin + 2-oxoglutarate  (intracellular)
   Genes: Francci3_0554 or Francci3_0555 or Francci3_4473 or Francci3_4474 or Francci3_0696 or Francci3_3134 or Francci3_3135 or Francci3_3748

3. R00621, EC 1.2.4.2
   2 H(+) + 2-oxoglutarate + Thiamine diphosphate <=> CO(2) + 3-Carboxy-1-hydroxypropyl-ThPP  (intracellular)
   Genes: Francci3_3748 or Francci3_0554 or Francci3_0555 or Francci3_0696 or Francci3_3134 or Francci3_3135 or Francci3_4473 or Francci3_4474

4. R03316, EC 1.2.4.2
   [Dihydrolipoyllysine-residue succinyltransferase] S-succinyldihydrolipoyllysine + Thiamine diphosphate <=> 3-Carboxy-1-hydroxypropyl-ThPP + Enzyme N6-(lipoyl)lysine  (intracellular)
   Genes: Francci3_3748 or Francci3_0554 or Francci3_0555 or Francci3_0696 or Francci3_3134 or Francci3_3135 or Francci3_4473 or Francci3_4474

5. R03270, EC 1.2.4.1
   H(+) + [Dihydrolipoyllysine-residue acetyltransferase] S-acetyldihydrolipoyllysine + Thiamine diphosphate <=> 2-Hydroxyethyl-ThPP + Enzyme N6-(lipoyl)lysine  (intracellular)
   Genes: Francci3_0057 or Francci3_0058 or Francci3_1895 or Francci3_2487 or Francci3_2488 or Francci3_2785 or Francci3_3057 or Francci3_0056 or Francci3_0696 or Francci3_2486 or Francci3_3134

6. pyruvate:thiamin diphosphate acetaldehydetransferase (decarboxylating), EC 1.2.4.1, 2.2.1.6, 4.1.1.1
   H(+) + H(+) + pyruvate + Thiamine diphosphate <=> CO(2) + 2-Hydroxyethyl-ThPP  (intracellular)
   Genes: Francci3_0057 or Francci3_0058 or Francci3_1895 or Francci3_2487 or Francci3_2488 or Francci3_2785 or Francci3_3057 or Francci3_3639 or Francci3_3640 or Francci3_0056 or Francci3_0696 or Francci3_2486 or Francci3_3134 or MetaCyc_GI1F_3093_MONOMER or MetaCyc_GI1F_59_MONOMER or MetaCyc_GI1F_2521_MONOMER or MetaCyc_GI1F_2819_MONOMER

7. GTP:oxaloacetate carboxy-lyase (adding GTP;phosphoenolpyruvate-forming), EC 4.1.1.32
   H(+) + oxaloacetate + GTP <=> CO(2) + GDP(2-) + phosphoenolpyruvate  (intracellular)
   Genes: Francci3_3897 or MetaCyc_GI1F_3948_MONOMER

8. ITP:oxaloacetate carboxy-lyase (adding ITP; phosphoenolpyruvate-forming), EC 4.1.1.32, 4.1.1.49
   H(+) + CO(2) + phosphoenolpyruvate + IDP <=> ITP(3-) + oxaloacetate  (intracellular)
   Genes: Francci3_3897

9. Succinate:CoA ligase (IDP-forming), EC 6.2.1.4
   H(+) + phosphate + IDP + succinyl-CoA(5-) <=> CoA + succinate(2-) + ITP(3-)  (intracellular)
   Genes: Francci3_0651 or Francci3_0652

10. Succinate:CoA ligase (ADP-forming), EC 6.2.1.4, 6.2.1.5
   ADP + phosphate + succinyl-CoA(5-) <=> CoA + succinate(2-) + ATP  (intracellular)
   Genes: Francci3_0651 or Francci3_0652

11. Succinate:CoA ligase (GDP-forming), EC 6.2.1.4
   H(+) + CoA + succinate(2-) + GTP <=> GDP(2-) + phosphate + succinyl-CoA(5-)  (intracellular)
   Genes: Francci3_0651 or Francci3_0652

12. succinyl-CoA:enzyme N6-(dihydrolipoyl)lysine S-succinyltransferase, EC 2.3.1.61
   dihydrolipoylprotein + succinyl-CoA(5-) <=> CoA + [Dihydrolipoyllysine-residue succinyltransferase] S-succinyldihydrolipoyllysine  (intracellular)
   Genes: Francci3_3135 or Francci3_0554 or Francci3_0555 or Francci3_0696 or Francci3_3134 or Francci3_3748 or Francci3_4473 or Francci3_4474

13. Succinate:ubiquinone oxidoreductase, EC 1.3.5.1
   succinate(2-) + Ubiquinone <=> Ubiquinol + fumarate(2-)  (intracellular)
   Genes: Francci3_0678 or Francci3_0679 or Francci3_0680 or Francci3_0681 or Francci3_3465 or Francci3_3466 or Francci3_3467

14. (S)-malate hydro-lyase (fumarate-forming), EC 4.2.1.2
   H2O + fumarate(2-) <=> (S)-malate  (intracellular)
   Genes: Francci3_3882 or MetaCyc_GI1F_3933_MONOMER

15. (S)-malate:NAD+ oxidoreductase, EC 1.1.1.299, 1.1.1.37, 1.1.1.38
   H(+) + NADH(2-) + oxaloacetate <=> NAD(+) + (S)-malate  (intracellular)
   Genes: Francci3_3441 or MetaCyc_GI1F_3484_MONOMER

16. enzyme N6-(dihydrolipoyl)lysine:NAD+ oxidoreductase, EC 1.8.1.4
   H(+) + NADH(2-) + Enzyme N6-(lipoyl)lysine <=> dihydrolipoylprotein + NAD(+)  (intracellular)
   Genes: Francci3_0696 or Francci3_3134 or Francci3_0554 or Francci3_0555 or Francci3_3135 or Francci3_3748 or Francci3_4473 or Francci3_4474 or Francci3_0056 or Francci3_0057 or Francci3_0058 or Francci3_1895 or Francci3_2486 or Francci3_2487 or Francci3_2488 or Francci3_2785 or Francci3_3057

17. acetyl-CoA:enzyme N6-(dihydrolipoyl)lysine S-acetyltransferase, EC 2.3.1.12
   dihydrolipoylprotein + acetyl-CoA(4-) <=> CoA + [Dihydrolipoyllysine-residue acetyltransferase] S-acetyldihydrolipoyllysine  (intracellular)
   Genes: Francci3_0056 or Francci3_2486 or Francci3_0057 or Francci3_0058 or Francci3_0696 or Francci3_1895 or Francci3_2487 or Francci3_2488 or Francci3_2785 or Francci3_3057 or Francci3_3134

18. Isocitrate:NAD+ oxidoreductase (decarboxylating), EC 1.1.1.286, 1.1.1.41
   NAD(+) + isocitrate(3-) <=> NADH(2-) + CO(2) + 2-oxoglutarate  (intracellular)
   Genes: Francci3_2203

19. pyruvate:ferredoxin 2-oxidoreductase (CoA-acetylating), EC 1.2.7.-, 1.2.7.1
   H(+) + CO(2) + reduced ferredoxin + acetyl-CoA(4-) <=> CoA + oxidized ferredoxin + pyruvate  (intracellular)
   Genes: Francci3_0056 or Francci3_0057 or Francci3_0058 or Francci3_0696 or Francci3_1895 or Francci3_2486 or Francci3_2487 or Francci3_2488 or Francci3_2785 or Francci3_3057 or Francci3_3134 or Francci3_2027

20. Pyruvate:carbon-dioxide ligase (ADP-forming), EC 6.4.1.1
   pyruvate + ATP + bicarbonate <=> H(+) + oxaloacetate + ADP + phosphate  (intracellular)
   Genes: Francci3_0317 or MetaCyc_GI1F_326_MONOMER

21. acetyl-CoA:oxaloacetate C-acetyltransferase (thioester-hydrolysing), EC 2.3.3.1, 2.3.3.3, 4.1.3.7
   H2O + acetyl-CoA(4-) + oxaloacetate <=> H(+) + CoA + citrate  (intracellular)
   Genes: Francci3_0081 or Francci3_0083 or Francci3_2166 or Francci3_2804 or Francci3_2925 or MetaCyc_GI1F_82_MONOMER or MetaCyc_GI1F_84_MONOMER

22. citrate hydro-lyase (cis-aconitate-forming), EC 4.2.1.3, 4.2.1.4
   H2O + cis-aconitate(3-) <=> citrate  (intracellular)
   Genes: Francci3_1312 or MetaCyc_GI1F_1337_MONOMER

23. acetyl-CoA:oxaloacetate C-acetyltransferase [(pro-S)-carboxymethyl-forming, ADP-phosphorylating], EC 2.3.3.8, 4.1.3.6
   CoA + citrate + ATP <=> acetyl-CoA(4-) + oxaloacetate + ADP + phosphate  (intracellular)
   Genes: Francci3_0081 or Francci3_0083 or Francci3_2166 or Francci3_2804 or Francci3_2925

24. ATP:oxaloacetate carboxy-lyase (transphosphorylating;phosphoenolpyruvate-forming), EC 4.1.1.49
   CO(2) + ADP + phosphoenolpyruvate <=> ATP + oxaloacetate  (intracellular)
   Genes: Francci3_3897

25. Isocitrate:NADP+ oxidoreductase, EC 1.1.1.42
   H(+) + oxalatosuccinate(3-) + NADPH <=> NADP(+) + isocitrate(3-)  (intracellular)
   Genes: Francci3_2203

26. isocitrate hydro-lyase (cis-aconitate-forming), EC 4.2.1.3
   H2O + cis-aconitate(3-) <=> isocitrate(3-)  (intracellular)
   Genes: Francci3_1312

Subsystem: Citrate cycle (TCA cycle)